chitin degradation III (Serratia) in an organism or community that the file does not name
Subsystem of GCA_000012845.1 (dienerlab/2026_strain_course), a genome-scale metabolic model of an organism or community that the file does not name. It holds 8 reactions and 5 genes.

1. chitobiose N-acetylglucosaminohydrolase (rxn00016_c0), EC 3.2.1.52
   H2O + Chitobiose -> 2 N-Acetyl-D-glucosamine  (cytosol)
   Genes: CP000140_1_1287 or CP000140_1_2366 or CP000140_1_2551 or CP000140_1_50 or CP000140_1_664

2. beta-D-Galactosyl-1,4-beta-D-glucosylceramide N-acetylhexosaminohydrolase (rxn02495_c0), EC 3.2.1.52
   H2O + GA2 -> LacCer + N-Acetyl-D-chondrosamine  (cytosol)
   Genes: CP000140_1_1287 or CP000140_1_2366 or CP000140_1_2551 or CP000140_1_50 or CP000140_1_664

3. Trihexosylceramide N-acetylhexosaminohydrolase (rxn02922_c0), EC 3.2.1.52
   H2O + Globoside -> N-Acetyl-D-chondrosamine + Trihexosylceramide  (cytosol)
   Genes: CP000140_1_1287 or CP000140_1_2366 or CP000140_1_2551 or CP000140_1_50 or CP000140_1_664

4. N-Acetyl-D-galactosaminyl-(N-acetylneuraminyl)-D-galactosyl-D- glucosylceramide N-acetylhexosaminohydrolase (rxn06737_c0), EC 3.2.1.52
   H2O + GM2 -> N-Acetyl-D-chondrosamine + GM3  (cytosol)
   Genes: CP000140_1_1287 or CP000140_1_2366 or CP000140_1_2551 or CP000140_1_50 or CP000140_1_664

5. chitobiose N-acetylglucosaminohydrolase (rxn15005_c0), EC 3.2.1.52
   H2O + Chitobiose -> 2 N-Acetyl-beta-D-glucosamine  (cytosol)
   Genes: CP000140_1_1287 or CP000140_1_2366 or CP000140_1_2551 or CP000140_1_50 or CP000140_1_664

6. beta-D-Galactosyl-1,4-beta-D-glucosylceramide N-acetylhexosaminohydrolase (rxn15406_c0), EC 3.2.1.52
   H2O + GA2 -> LacCer + N-Acetyl-beta-D-galactosamine  (cytosol)
   Genes: CP000140_1_1287 or CP000140_1_2366 or CP000140_1_2551 or CP000140_1_50 or CP000140_1_664

7. Trihexosylceramide N-acetylhexosaminohydrolase (rxn15451_c0), EC 3.2.1.52
   H2O + Globoside -> Trihexosylceramide + N-Acetyl-beta-D-galactosamine  (cytosol)
   Genes: CP000140_1_1287 or CP000140_1_2366 or CP000140_1_2551 or CP000140_1_50 or CP000140_1_664

8. N-Acetyl-D-galactosaminyl-(N-acetylneuraminyl)-D-galactosyl-D- glucosylceramide N-acetylhexosaminohydrolase (rxn15478_c0), EC 3.2.1.52
   H2O + GM2 -> GM3 + N-Acetyl-beta-D-galactosamine  (cytosol)
   Genes: CP000140_1_1287 or CP000140_1_2366 or CP000140_1_2551 or CP000140_1_50 or CP000140_1_664

Genes: CP000140_1_1287, CP000140_1_2366, CP000140_1_2551, CP000140_1_50, CP000140_1_664